Porphyrin and chlorophyll metabolism in Lactobacillus helveticus
Subsystem of Lactobacillus helveticus strain Lh 23 (Tjmoutinho/Lactobacillus), a genome-scale metabolic model of Lactobacillus helveticus. It holds 24 reactions and 1 gene.
The model file names no subsystems; reactions are grouped by the subsystem or pathway that their identifiers have in BiGG, VMH, KEGG or MetaCyc, so a group may be only a fragment of its pathway.

1. L-Glutamate:tRNA(Glu) ligase (AMP-forming), EC 6.1.1.17, 6.1.1.24
   ATP + L-Glutamate + tRNA-Glu => PPi + AMP + H+ + L-Glutamyl-tRNA-Glu  (cytosol)
   Genes: 1587__SBML_DOTSBML_DOT__peg.2004

2. cobyrinate:L-glutamine amido-ligase (ADP-forming), EC 6.3.5.11
   2 ADP + 2 Phosphate + 2 L-Glutamate + 2 H+ + Cob(II)yrinate diamide => 2 H2O + 2 ATP + 2 L-Glutamine + Cobyrinate  (cytosol)

3. precorrin-8X methylmutase, EC 5.4.1.2, 5.4.99.60
   Cobyrinate => 2 H+ + Cobalt-precorrin 8  (cytosol)

4. protoheme ferro-lyase (protoporphyrin-forming), EC 4.99.1.1
   Heme + 2 H+ => Protoporphyrin + Fe2+  (cytosol)

5. Protoporphyrinogen-IX:oxygen oxidoreductase, EC 1.3.3.4
   6 H2O + 2 Protoporphyrin => 3 O2 + 2 ProtoporphyrinogenIX  (cytosol)

6. Coproporphyrinogen:oxygen oxidoreductase(decarboxylating), EC 1.3.3.3
   2 H2O + 2 CO2 + ProtoporphyrinogenIX => O2 + 2 H+ + CoproporphyrinogenIII  (cytosol)

7. Uroporphyrinogen-III carboxy-lyase, EC 4.1.1.37
   4 CO2 + CoproporphyrinogenIII => 4 H+ + UroporphyrinogenIII  (cytosol)

8. S-Adenosyl-L-methionine:uroporphyrin-III C-methyltransferase, EC 2.1.1.107
   2 S-Adenosyl-L-methionine + UroporphyrinogenIII => 2 S-Adenosyl-homocysteine + H+ + Precorrin 2  (cytosol)

9. precorrin-3B C17-methyltransferase, EC 2.1.1.131
   S-Adenosyl-homocysteine + Cobalt-precorrin 4 => S-Adenosyl-L-methionine + Cobalt-precorrin 3  (cytosol)

10. cobalt-precorrin-4 methyltransferase, EC 2.1.1.133
   S-Adenosyl-homocysteine + H+ + Cobalt-precorrin 5 => S-Adenosyl-L-methionine + Cobalt-precorrin 4  (cytosol)

11. S-Adenosyl-L-methionine:uroporphyrin-III C-methyltransferase, EC 1.3.1.76
   NAD + Precorrin 2 => NADH + 2 H+ + Sirohydrochlorin  (cytosol)

12. S-Adenosyl-L-methionine:uroporphyrin-III C-methyltransferase, EC 4.99.1.4
   Sirohydrochlorin + Fe2+ => 2 H+ + Siroheme  (cytosol)

13. sirohydrochlorin cobalt-lyase, EC 4.99.1.3
   2 H+ + Cobalt-precorrin 2 => Co2+ + Sirohydrochlorin  (cytosol)

14. Fe(II):oxygen oxidoreductase, EC 1.16.3.1
   2 H2O + 4 fe3 => O2 + 4 H+ + 4 Fe2+  (cytosol)

15. Nicotinate-nucleotide:dimethylbenzimidazole phospho-D-ribosyltransferase, EC 2.4.2.21
   Nicotinate ribonucleotide + Dimethylbenzimidazole => H+ + Niacin + alpha-Ribazole 5'-phosphate  (cytosol)

16. alpha-ribazole 5-phosphate phosphatase, EC 3.1.3.73
   H2O + alpha-Ribazole 5'-phosphate => Phosphate + alpha-Ribazole  (cytosol)

17. Adenosylcobalamin 5'-phosphate synthase, EC 2.7.8.26
   alpha-Ribazole + Adenosylcobinamide-GDP => H+ + GMP + Calomide  (cytosol)

18. ATP:cobinamide Cobeta-adenosyltransferase, EC 2.5.1.17
   ATP + H+ + Cobinamide => Triphosphate + Adenosyl cobinamide  (cytosol)

19. ATP:cob(I)yrinic acid-a,c-diamide Cobeta-adenosyltransferase, EC 2.5.1.17
   Triphosphate + Adenosyl cobyrinate diamide => ATP + H+ + Cob(I)yrinate diamide  (cytosol)

20. adenosylcobinamide amidohydrolase, EC 3.5.1.90
   H2O + Adenosyl cobinamide => 1-Aminopropan-2-ol + Adenosylcobyric acid  (cytosol)

21. adenosylcobyric acid synthase (glutamine-hydrolysing), EC 6.3.5.10
   4 ADP + 4 Phosphate + 4 L-Glutamate + 4 H+ + Adenosylcobyric acid => 4 H2O + 4 ATP + 4 L-Glutamine + Adenosyl cobyrinate diamide  (cytosol)

22. Adenosyl cobinamide kinase, EC 2.7.1.156
   ATP + Adenosyl cobinamide => ADP + H+ + Adenosyl cobinamide phosphate  (cytosol)

23. Adenosyl cobinamide phosphate guanyltransferase, EC 2.7.7.62
   GTP + Adenosyl cobinamide phosphate => PPi + H+ + Adenosylcobinamide-GDP  (cytosol)

24. precorrin-6A reductase, EC 1.3.1.54
   NADP + Cobalt-precorrin 6B => NADPH + H+ + Cobalt-precorrin 6  (cytosol)